Valine, leucine and isoleucine biosynthesis in Rhodopseudomonas palustris (strain BisB5)
Subsystem of Path2Models BMID000000140332, a genome-scale metabolic model of Rhodopseudomonas palustris (strain BisB5). It holds 24 reactions and 33 genes.
The model assigns no subsystems; reactions are grouped by the KEGG pathway of their KEGG reaction, so a group may be only a fragment of its pathway. Arrows are two-way because the pipeline did not curate directions.

1. R03898, EC 4.2.1.35
   H2O + citraconate(2-) <=> D-erythro-3-methylmalate(2-)  (intracellular)
   Genes: RPD_0498 or RPD_0504

2. (2R,3S)-3-methylmalate:NAD+ oxidoreductase, EC 1.1.1.85, 1.1.1.n5
   NADH(2-) + CO(2) + 2-oxobutanoate <=> D-erythro-3-methylmalate(2-) + NAD(+)  (intracellular)
   Genes: RPD_0490

3. 3-Isopropylmalate:NAD+ oxidoreductase, EC 1.1.1.85
   H(+) + NADH(2-) + (2S)-2-isopropyl-3-oxosuccinate(2-) <=> NAD(+) + (2R,3S)-3-isopropylmalate(2-)  (intracellular)
   Genes: RPD_0490 or MetaCyc_GHDC_504_MONOMER

4. 3-Isopropylmalate hydro-lyase, EC 4.2.1.33
   (2R,3S)-3-isopropylmalate(2-) <=> 2-isopropylmaleate(2-) + H2O  (intracellular)
   Genes: RPD_0498 or RPD_0504 or MetaCyc_GHDC_512_MONOMER or MetaCyc_GHDC_518_MONOMER

5. 2-Isopropylmalate hydro-lyase, EC 4.2.1.33
   (2S)-2-isopropylmalate(2-) <=> 2-isopropylmaleate(2-) + H2O  (intracellular)
   Genes: RPD_0498 or RPD_0504 or MetaCyc_GHDC_512_MONOMER or MetaCyc_GHDC_518_MONOMER

6. L-leucine:NAD+ oxidoreductase (deaminating), EC 1.4.1.9
   H(+) + NADH(2-) + NH4(+) + 4-methyl-2-oxopentanoate <=> L-leucine zwitterion + H2O + NAD(+)  (intracellular)
   Genes: RPD_1102 or RPD_3886

7. L-Leucine:2-oxoglutarate aminotransferase, EC 2.6.1.42, 2.6.1.6, 2.6.1.67
   4-methyl-2-oxopentanoate + L-glutamate <=> L-leucine zwitterion + 2-oxoglutarate  (intracellular)
   Genes: RPD_1102 or RPD_3886 or MetaCyc_GHDC_3948_MONOMER

8. L-Valine:2-oxoglutarate aminotransferase, EC 2.6.1.42, 2.6.1.6
   3-methyl-2-oxobutanoate + L-glutamate <=> L-valine zwitterion + 2-oxoglutarate  (intracellular)
   Genes: RPD_1102 or RPD_3886 or MetaCyc_GHDC_3948_MONOMER

9. L-Isoleucine:2-oxoglutarate aminotransferase, EC 2.6.1.42, 2.6.1.67
   2-oxoglutarate + L-isoleucine zwitterion <=> (S)-3-methyl-2-oxovalerate + L-glutamate  (intracellular)
   Genes: RPD_1102 or RPD_3886 or MetaCyc_GHDC_3948_MONOMER

10. (R)-2,3-Dihydroxy-3-methylpentanoate hydro-lyase, EC 4.2.1.9
   H2O + (S)-3-methyl-2-oxovalerate <=> (2R,3R)-2,3-dihydroxy-3-methylpentanoate  (intracellular)
   Genes: RPD_2216 or RPD_2806 or RPD_3324 or RPD_3804 or MetaCyc_GHDC_2247_MONOMER or MetaCyc_GHDC_2850_MONOMER or MetaCyc_GHDC_3380_MONOMER or MetaCyc_GHDC_3866_MONOMER

11. (R)-2,3-Dihydroxy-3-methylpentanoate:NADP+ oxidoreductase (isomerizing), EC 1.1.1.86
   H(+) + (R)-3-hydroxy-3-methyl-2-oxopentanoate + NADPH <=> (2R,3R)-2,3-dihydroxy-3-methylpentanoate + NADP(+)  (intracellular)
   Genes: RPD_2102

12. (R)-2,3-Dihydroxy-3-methylbutanoate:NADP+ oxidoreductase (isomerizing), EC 1.1.1.86
   H(+) + 3-hydroxy-3-methyl-2-oxobutanoate + NADPH <=> NADP(+) + 2,3-dihydroxy-3-methylbutanoate  (intracellular)
   Genes: RPD_2102

13. 2,3-Dihydroxy-3-methylbutanoate hydro-lyase, EC 4.2.1.9
   2,3-dihydroxy-3-methylbutanoate <=> H2O + 3-methyl-2-oxobutanoate  (intracellular)
   Genes: RPD_2216 or RPD_2806 or RPD_3324 or RPD_3804 or MetaCyc_GHDC_2247_MONOMER or MetaCyc_GHDC_2850_MONOMER or MetaCyc_GHDC_3380_MONOMER or MetaCyc_GHDC_3866_MONOMER

14. acetyl-CoA:3-methyl-2-oxobutanoate C-acetyltransferase (thioester-hydrolysing, carboxymethyl-forming), EC 2.3.3.13, 4.1.3.12
   H2O + acetyl-CoA(4-) + 3-methyl-2-oxobutanoate <=> H(+) + CoA + (2S)-2-isopropylmalate(2-)  (intracellular)
   Genes: RPD_2069 or RPD_2112 or MetaCyc_GHDC_1108_MONOMER or MetaCyc_GHDC_2140_MONOMER

15. L-Valine:pyruvate aminotransferase, EC 2.6.1.66
   3-methyl-2-oxobutanoate + L-alanine zwitterion <=> L-valine zwitterion + pyruvate  (intracellular)
   Genes: RPD_1102 or RPD_3886

16. pyruvate:2-oxobutanoate acetaldehydetransferase (decarboxylating), EC 2.2.1.6, 4.1.3.18
   H(+) + 2-oxobutanoate + pyruvate <=> (S)-2-hydroxy-2-ethyl-3-oxobutanoate + CO(2)  (intracellular)
   Genes: RPD_1101 or RPD_2098 or RPD_2100 or RPD_3594 or RPD_3688 or MetaCyc_GHDC_2126_MONOMER or MetaCyc_GHDC_1123_MONOMER or MetaCyc_GHDC_2128_MONOMER

17. (S)-2-Aceto-2-hydroxybutanoate:NADP+ oxidoreductase (isomerizing), EC 1.1.1.86, 5.4.99.3
   (S)-2-hydroxy-2-ethyl-3-oxobutanoate <=> (R)-3-hydroxy-3-methyl-2-oxopentanoate  (intracellular)
   Genes: RPD_2102

18. pyruvate:pyruvate acetaldehydetransferase (decarboxylating), EC 2.2.1.6, 4.1.3.18
   H(+) + 2 pyruvate <=> CO(2) + 2-acetyllactate  (intracellular)
   Genes: RPD_1101 or RPD_2098 or RPD_2100 or RPD_3594 or RPD_3688 or MetaCyc_GHDC_2126_MONOMER or MetaCyc_GHDC_1123_MONOMER or MetaCyc_GHDC_2128_MONOMER

19. 2-Acetolactate methylmutase, EC 1.1.1.86, 5.4.99.3
   3-hydroxy-3-methyl-2-oxobutanoate <=> 2-acetyllactate  (intracellular)
   Genes: RPD_2102

20. R01652, EC 1.1.1.85
   H(+) + (2S)-2-isopropyl-3-oxosuccinate(2-) <=> CO(2) + 4-methyl-2-oxopentanoate  (intracellular)
   Genes: RPD_0490

21. L-Valine:NAD+ oxidoreductase(deaminating), EC 1.4.1.23, 1.4.1.9
   H(+) + NADH(2-) + NH4(+) + 3-methyl-2-oxobutanoate <=> L-valine zwitterion + H2O + NAD(+)  (intracellular)
   Genes: RPD_1102 or RPD_3886

22. L-Isoleucine:NAD+ oxidoreductase(deaminating), EC 1.4.1.9
   H2O + L-isoleucine zwitterion + NAD(+) <=> H(+) + NADH(2-) + NH4(+) + (S)-3-methyl-2-oxovalerate  (intracellular)
   Genes: RPD_1102 or RPD_3886

23. L-threonine ammonia-lyase (2-oxobutanoate-forming), EC 4.3.1.19
   NH4(+) + 2-oxobutanoate <=> L-threonine zwitterion  (intracellular)
   Genes: RPD_1632 or RPD_2099 or MetaCyc_GHDC_2127_MONOMER

24. (R)-2-Methylmalate hydro-lyase, EC 4.2.1.35
   H2O + citraconate(2-) <=> D-citramalate(2-)  (intracellular)
   Genes: RPD_0498 or RPD_0504

Genes: RPD_1632, RPD_2099, MetaCyc_GHDC_2127_MONOMER, RPD_1102, RPD_3886, MetaCyc_GHDC_3948_MONOMER, RPD_0498, RPD_0504, RPD_0490, RPD_2102, MetaCyc_GHDC_512_MONOMER, MetaCyc_GHDC_518_MONOMER, MetaCyc_GHDC_504_MONOMER, RPD_2069, RPD_2112, MetaCyc_GHDC_1108_MONOMER, MetaCyc_GHDC_2140_MONOMER, RPD_2216, RPD_2806, RPD_3324, RPD_3804, MetaCyc_GHDC_2247_MONOMER, MetaCyc_GHDC_2850_MONOMER, MetaCyc_GHDC_3380_MONOMER, MetaCyc_GHDC_3866_MONOMER, RPD_1101, RPD_2098, RPD_2100, RPD_3594, RPD_3688, MetaCyc_GHDC_2126_MONOMER, MetaCyc_GHDC_1123_MONOMER, MetaCyc_GHDC_2128_MONOMER